AGORA2 Bacillus mycoides AH603: Plant polysaccharide degradation
Organism: Bacillus mycoides AH603
5 reactions and 4 genes.

- Apigenin 7-O-beta-D-glucoside + UDP-apiose <-> Apigenin 7-O-[beta-D-apiosyl-(1->2)-beta-D-glucoside] + H+ + UDP in the cytosol. UDP-apiose:apigenin 7-O-beta-D-glucoside 2-O-beta-D-apiofuranosyltransferase, encoded by BCERE0026_RS20370.
- 2 H2O + Kestose (2 fru, 1 glc inulin-type fructo-oligosaccharide) -> 2 D-Fructose + D-glucose in the extracellular space. Beta-2-1 fructan degradation, extracellular (EC 3.2.1.65), no gene assigned.
- 4 H2O + Kestopentaose (4 fru, 1 glc inulin-type fructo-oligosaccharide) -> 4 D-Fructose + D-glucose in the extracellular space. Beta-2-1 fructan degradation, extracellular (EC 3.2.1.65), no gene assigned.
- 3 H2O + Kestotetraose (3 fru, 1 glc inulin-type fructo-oligosaccharide) -> 3 D-Fructose + D-glucose in the extracellular space. Beta-2-1 fructan degradation, extracellular (EC 3.2.1.65), no gene assigned.
- H2O + Sucrose -> D-Fructose + D-glucose in the cytosol. sucrose hydrolyzing enzyme (EC 3.2.1.26), encoded by WP_002066939.1 or WP_033706349.1 or BCERE0026_RS18665. MetaNetX MNXR93687.

Genes: BCERE0026_RS20370, WP_002066939.1, WP_033706349.1, BCERE0026_RS18665